One subsystem of Path2Models BMID000000140637, a genome-scale metabolic model of Flavobacterium johnsoniae (strain ATCC 17061 / DSM 2064 / UW101): 6 reactions and 14 genes.
The model assigns no subsystems; reactions are grouped by the KEGG pathway of their KEGG reaction, so a group may be only a fragment of its pathway. Arrows are two-way because the pipeline did not curate directions.

- H2O + lactosyl-N-acylsphingosine <=> D-galactosyl-N-acylsphingosine + D-galactopyranose in the intracellular. Digalactosylceramide galactohydrolase (EC 3.2.1.22), encoded by FJOH_RS25565 [Fjoh_4947]. KEGG R04019, R06094.
- 2 H(+) + D-galactosyl-N-acylsphingosine + sulfate <=> galactosylceramide sulfate + H2O in the intracellular. Sulfatide sulfohydrolase (EC 3.1.6.1, 3.1.6.8), encoded by FJOH_RS05940 [Fjoh_1142] or FJOH_RS16310 [Fjoh_3142] or FJOH_RS16315 [Fjoh_3143] or FJOH_RS17020 [Fjoh_3283] or FJOH_RS24030 [Fjoh_4652]. KEGG R04856, R06280.
- H2O + lactosyl-N-acylsphingosine <=> beta-D-glucosyl-(1<->1)-ceramide + D-galactopyranose in the intracellular. R06099 (EC 3.2.1.23), encoded by FJOH_RS04075 [Fjoh_0779] or FJOH_RS10615 [Fjoh_2038] or FJOH_RS16190 [Fjoh_3118] or galA [Fjoh_3378] or FJOH_RS21060 [Fjoh_4074] or FJOH_RS21205 [Fjoh_4102]. KEGG R03355, R06099.
- H2O + beta-D-glucosyl-(1<->1)-ceramide <=> N-acylsphingosine + D-glucopyranose in the intracellular. D-Glucosyl-N-acylsphingosine glucohydrolase (EC 3.2.1.45, 3.2.1.62), encoded by FJOH_RS08100 [Fjoh_1562] or FJOH_RS08105 [Fjoh_1563]. KEGG R01498.
- H(+) + UDP + beta-D-glucosyl-(1<->1)-ceramide <=> N-acylsphingosine + UDP-D-glucose(2-) in the intracellular. UDP-glucose:N-acylsphingosine D-glucosyltransferase (EC 2.4.1.80), encoded by FJOH_RS08100 [Fjoh_1562] or FJOH_RS08105 [Fjoh_1563]. KEGG R01497, R06275.
- H(+) + UDP + lactosyl-N-acylsphingosine <=> beta-D-glucosyl-(1<->1)-ceramide + UDP-alpha-D-galactose in the intracellular. UDP-galactose:beta-D-glucosyl-(1<->1)-ceramide beta-1,4-galactosyltransferase (EC 2.4.1.274, 2.4.1.275), encoded by FJOH_RS04075 [Fjoh_0779] or FJOH_RS10615 [Fjoh_2038] or FJOH_RS16190 [Fjoh_3118] or galA [Fjoh_3378] or FJOH_RS21060 [Fjoh_4074] or FJOH_RS21205 [Fjoh_4102]. KEGG R03354, R06276.

Genes: FJOH_RS25565, FJOH_RS04075, FJOH_RS10615, FJOH_RS16190, galA, FJOH_RS21060, FJOH_RS21205, FJOH_RS08100, FJOH_RS08105, FJOH_RS05940, FJOH_RS16310, FJOH_RS16315, FJOH_RS17020, FJOH_RS24030

Subsystem: Sphingolipid metabolism